redball (asaldivar93/haematococcus_lacustris): G_Starch and sucrose metabolism
Organism: an organism or community that the file does not name
13 reactions and 16 genes.

- ATP + beta-D-fructose → ADP + beta-D-Fructose 6-phosphate + H+ in the chloroplast. ATP:D-fructose 6-phosphotransferase, chloroplast (EC 2.7.1.1, 2.7.1.4), encoded by KAJ9529212.1 or KAJ9526394.1 or KAJ9526745.1 or KAJ9526998.1.
- H2O + 2 NAD+ + UDP-glucose → 3 H+ + 2 NADH + UDP-D-glucuronate in the cytoplasm. UDP-glucose 6-dehydrogenase, encoded by KAJ9515019.1 or KAJ9515168.1 or KAJ9524898.1 or KAJ9525207.1.
- H+ + UDP-D-glucuronate → CO2 + UDP-D-xylose in the cytoplasm. UDP-glucuronate decarboxylase, encoded by KAJ9508235.1 or KAJ9510081.1.
- UDP-D-glucuronate ⇌ UDP-D-galacturonate in the cytoplasm. UDP-glucuronate 4-epimerase (EC 5.1.3.6), encoded by KAJ9529616.1.
- H2O + Trehalose → 2 alpha-D-glucose in the cytoplasm. alpha,alpha-trehalase (glc-A) (EC 3.2.1.20, 3.2.1.28), no gene assigned.
- H2O + Trehalose → 2 beta-D-glucose in the cytoplasm. alpha,alpha-trehalase (glc-B) (EC 3.2.1.28), no gene assigned.
- ATP + beta-D-fructose → ADP + beta-D-Fructose 6-phosphate + H+ in the cytoplasm. ATP:D-fructose 6-phosphotransferase (EC 2.7.1.1, 2.7.1.4), encoded by KAJ9529212.1 or KAJ9526394.1 or KAJ9526745.1 or KAJ9526998.1.
- beta-D-Fructose 6-phosphate + UDP-glucose → H+ + sucrose-6-phosphate + UDP in the cytoplasm. UDP-glucose:D-fructose-6-phosphate 2-alpha-D-glucosyltransferase (EC 2.4.1.14), no gene assigned.
- H2O + sucrose-6-phosphate → beta-D-fructose + alpha-D-glucose 6 phosphate in the cytoplasm. beta-fructofuranosidase (EC 3.2.1.26), encoded by KAJ9513739.1 or KAJ9513878.1 or KAJ9514039.1 or KAJ9533191.1.
- alpha-D-glucose 6 phosphate + UDP-glucose → H+ + alpha,alpha'-Trehalose 6-phosphate + UDP in the cytoplasm. UDPglucose:D-glucose-6-phosphate 1-alpha-D-glucosyltransferase (EC 2.4.1.15), no gene assigned.
- H2O + alpha,alpha'-Trehalose 6-phosphate → Phosphate + Trehalose in the cytoplasm. trehalose-phosphatase (EC 3.1.3.12), encoded by KAJ9533215.1.
- H2O + sucrose-6-phosphate → Phosphate + Sucrose in the cytoplasm. sucrose-phosphate phosphatase (EC 3.1.3.24), no gene assigned.
- H2O + Sucrose → beta-D-fructose + alpha-D-glucose in the cytoplasm. sucrose alpha-glucohydrolase (EC 3.2.1.20, 3.2.1.26, 3.2.1.48), no gene assigned.

Genes: KAJ9529212.1, KAJ9526394.1, KAJ9526745.1, KAJ9526998.1, KAJ9513739.1, KAJ9513878.1, KAJ9514039.1, KAJ9533191.1, KAJ9533215.1, KAJ9508235.1, KAJ9510081.1, KAJ9515019.1, KAJ9515168.1, KAJ9524898.1, KAJ9525207.1, KAJ9529616.1